One subsystem of iG2583_1286 (pascalaldo/bigg_models_data), a genome-scale metabolic model of an organism or community that the file does not name: 22 reactions and 32 genes.
The model file names no subsystems; reactions are grouped by the subsystem or pathway that their identifiers have in BiGG, VMH, KEGG or MetaCyc, so a group may be only a fragment of its pathway.

- D-Glycerate 2-phosphate <-> H2O + Phosphoenolpyruvate in the cytosol. enolase (EC 4.2.1.11), encoded by G2583_3431.
- ADP + H+ + Phosphoenolpyruvate -> ATP + Pyruvate in the cytosol. pyruvate kinase (EC 2.7.1.40), encoded by G2583_2306 or G2583_2071.
- CoA + NAD+ + Pyruvate -> Acetyl-CoA + CO2 + NADH in the cytosol. pyruvate dehydrogenase (EC 1.2.1, 1.2.1.51, 1.2.4.1), encoded by G2583_0118 and G2583_0119 and G2583_0120.
- ATP + H2O + Pyruvate -> AMP + 2 H+ + Phosphoenolpyruvate + Phosphate in the cytosol. phosphoenolpyruvate synthase (EC 2.7.9.2), encoded by G2583_2099.
- D-Glucose 1-phosphate + H2O -> D-Glucose + Phosphate in the periplasm. Glucose-1-phosphatase (EC 3.1.3.10), encoded by G2583_1236.
- D-Glycerate 2-phosphate <-> 3-Phospho-D-glycerate in the cytosol. phosphoglycerate mutase (EC 5.4.2.1, 5.4.2.11, 5.4.2.12), encoded by G2583_4351 or G2583_5254 or G2583_0921.
- 3-Phospho-D-glycerate + ATP <-> 3-Phospho-D-glyceroyl phosphate + ADP in the cytosol. phosphoglycerate kinase (EC 2.7.2.3), encoded by G2583_3580.
- Glyceraldehyde 3-phosphate + NAD+ + Phosphate <-> 3-Phospho-D-glyceroyl phosphate + H+ + NADH in the cytosol. glyceraldehyde-3-phosphate dehydrogenase (EC 1.2.1.12, 1.2.1.59), encoded by G2583_2226.
- D-Fructose 6-phosphate <-> Dihydroxyacetone + Glyceraldehyde 3-phosphate in the cytosol. fructose 6-phosphate aldolase (EC 4.1.2), encoded by G2583_1053 or G2583_4758.
- D-Fructose 1,6-bisphosphate <-> Dihydroxyacetone phosphate + Glyceraldehyde 3-phosphate in the cytosol. fructose-bisphosphate aldolase (EC 4.1.2.13), encoded by G2583_2629 or G2583_2220 or G2583_3579.
- Dihydroxyacetone phosphate <-> Glyceraldehyde 3-phosphate in the cytosol. triose-phosphate isomerase (EC 5.3.1.1), encoded by G2583_4724.
- D-Fructose 1,6-bisphosphate + H2O -> D-Fructose 6-phosphate + Phosphate in the cytosol. fructose-bisphosphatase (EC 3.1.3.11), encoded by G2583_4730 or G2583_5061 or G2583_3589.
- ATP + D-Fructose 6-phosphate -> ADP + D-Fructose 1,6-bisphosphate + H+ in the cytosol. phosphofructokinase (EC 2.7.1.11), encoded by G2583_4720 or G2583_2169.
- D-Glucose 6-phosphate <-> D-Fructose 6-phosphate in the cytosol. glucose-6-phosphate isomerase (EC 5.3.1.9), encoded by G2583_4850.
- D-Glucose 6-phosphate + H2O -> D-Glucose + Phosphate in the cytosol. glucose-6-phosphate phosphatase (EC 3.1.3.58, 3.1.3.9), encoded by G2583_1050.
- ATP + D-Glucose -> ADP + D-Glucose 6-phosphate + H+ in the cytosol. hexokinase (D-glucose:ATP) (EC 2.7.1.1, 2.7.1.2), encoded by G2583_2921.
- Glycogen -> branching glycogen in the cytosol. 1,4-alpha-glucan branching enzyme (glycogen -> bglycogen) (EC 2.4.1.18), encoded by G2583_4133.
- branching glycogen + Phosphate -> D-Glucose 1-phosphate in the cytosol. glycogen phosphorylase (EC 2.4.1.1), encoded by G2583_4114.
- ATP + D-Glucose 1-phosphate + H+ -> ADPglucose + Diphosphate in the cytosol. glucose-1-phosphate adenylyltransferase (EC 2.7.7.27), encoded by G2583_4131.
- ADPglucose -> ADP + Glycogen + H+ in the cytosol. glycogen synthase (ADPGlc) (EC 2.4.1.21), encoded by G2583_4130.
- Glycogen + Phosphate -> D-Glucose 1-phosphate in the cytosol. glycogen phosphorylase, encoded by G2583_4114.
- branching glycogen -> Glycogen in the cytosol. glycogen debranching enzyme (bglycogen -> glycogen) (EC 2.4.1.18), encoded by G2583_4132.

Subsystem: Glycolysis / Gluconeogenesis